Bifidobacterium longum longum CCUG 52486 (cgj-tang/MAMBO_MCMC_run): Galactose metabolism
Organism: Bifidobacterium longum
4 reactions and 4 genes.
The model file names no subsystems; reactions are grouped by the subsystem or pathway that their identifiers have in BiGG, VMH, KEGG or MetaCyc, so a group may be only a fragment of its pathway.

1. UTP-glucose-1-phosphate uridylyltransferase, EC 2.7.7.9
   D-Glucose 1-phosphate + H+ + UTP <-> Diphosphate + UDPglucose  (cytosol)
   Genes: 0000000.0.peg.1657

2. Raffinose galactohydrolase, EC 3.2.1.22
   H2O + Raffinose -> D-Galactose + Sucrose  (cytosol)
   Genes: 0000000.0.peg.681

3. galactokinase, EC 2.7.1.6
   ATP + D-Galactose -> ADP + (2R,3R,4S,5R,6R)-3,4,5-trihydroxy-6-(hydroxymethyl)oxan-2-yl phosphate + H+  (cytosol)
   Genes: 0000000.0.peg.206

4. galactose-1-phosphate uridylyltransferase, EC 2.7.7.12
   (2R,3R,4S,5R,6R)-3,4,5-trihydroxy-6-(hydroxymethyl)oxan-2-yl phosphate + H+ + UTP <-> Diphosphate + UDP-D-galactose(2-)  (cytosol)
   Genes: 0000000.0.peg.207

Genes: 0000000.0.peg.206, 0000000.0.peg.207, 0000000.0.peg.1657, 0000000.0.peg.681